(R)-cysteate degradation in an organism or community that the file does not name
Subsystem of SGB_021 (petemeng/metagenomics-best-practices), a genome-scale metabolic model of an organism or community that the file does not name. It holds 7 reactions and 2 genes.

1. L-Aspartate:2-oxoglutarate aminotransferase, EC 2.6.1.1, 2.6.1.57, 2.6.1.27
   2-Oxoglutarate + L-Aspartate <-> L-Glutamate + Oxaloacetate  (cytosol)
   Genes: SGB_021__k141_15625_7 or SGB_021__k141_32113_2

2. L-Phenylalanine:2-oxoglutarate aminotransferase, EC 2.6.1.1, 2.6.1.57, 2.6.1.27
   2-Oxoglutarate + L-Phenylalanine <-> L-Glutamate + Phenylpyruvate  (cytosol)
   Genes: SGB_021__k141_15625_7 or SGB_021__k141_32113_2

3. L-Tyrosine:2-oxoglutarate aminotransferase, EC 2.6.1.1, 2.6.1.57, 2.6.1.27
   2-Oxoglutarate + L-Tyrosine <-> L-Glutamate + p-hydroxyphenylpyruvate  (cytosol)
   Genes: SGB_021__k141_15625_7 or SGB_021__k141_32113_2

4. L-Cysteine:2-oxoglutarate aminotransferase, EC 2.6.1.1, 2.6.1.57, 2.6.1.27
   2-Oxoglutarate + L-Cysteine <-> L-Glutamate + Mercaptopyruvate  (cytosol)
   Genes: SGB_021__k141_15625_7 or SGB_021__k141_32113_2

5. L-Cysteate:2-oxoglutarate aminotransferase, EC 2.6.1.1, 2.6.1.57, 2.6.1.27
   2-Oxoglutarate + L-Cysteate <-> L-Glutamate + 3-Sulfopyruvate  (cytosol)
   Genes: SGB_021__k141_15625_7 or SGB_021__k141_32113_2

6. 3-Sulfino-L-alanine:2-oxoglutarate aminotransferase, EC 2.6.1.1, 2.6.1.57, 2.6.1.27
   2-Oxoglutarate + 3-Sulfinoalanine <-> L-Glutamate + 3-Sulfinopyruvate  (cytosol)
   Genes: SGB_021__k141_15625_7 or SGB_021__k141_32113_2

7. L-erythro-4-Hydroxyglutamate:2-oxoglutarate aminotransferase, EC 2.6.1.1, 2.6.1.57, 2.6.1.27
   2-Oxoglutarate + (2S,4R)-2-amino-4-hydroxypentanedioate <-> L-Glutamate + (2R)-2-hydroxy-4-oxopentanedioate  (cytosol)
   Genes: SGB_021__k141_15625_7 or SGB_021__k141_32113_2

Genes: SGB_021__k141_15625_7, SGB_021__k141_32113_2